Pathway: Pyruvate metabolism - Sphingomonas sp. So64.6b
KEGG pathway spso00620
Organism: Sphingomonas sp. So64.6b (Prokaryotes > Bacteria > Alphaproteobacteria > Sphingomonas)
The steps and any description are KEGG's general ones. This genome's genes are matched to them by orthology.
Only part of this genome's gene assignments is listed here.
Class: Metabolism > Carbohydrate metabolism

[CAM (Crassulacean acid metabolism), dark (module M00168, complete in this genome)]
1) Phosphoenolpyruvate + CO2 => Oxaloacetate. Orthophosphate + Oxaloacetate <=> H2O + Phosphoenolpyruvate + CO2 (R00345, EC 4.1.1.31). Catalysed by phosphoenolpyruvate carboxylase: ppc (G4G27_20435).
2) Oxaloacetate <=> (S)-Malate. (S)-Malate + NAD+ <=> Oxaloacetate + NADH + H+ (R00342, EC 1.1.1.37). Catalysed by malate dehydrogenase: mdh (G4G27_02640).

[Further reactions]
  Pyruvate + Thiamin diphosphate => 2-(alpha-Hydroxyethyl)thiamine diphosphate. Pyruvate + Thiamin diphosphate <=> 2-(alpha-Hydroxyethyl)thiamine diphosphate + CO2 (R00014, EC 1.2.4.1). Catalysed by pyruvate dehydrogenase E1 component subunit alpha: pdhA (G4G27_06380).
  2-(alpha-Hydroxyethyl)thiamine diphosphate + Enzyme N6-(lipoyl)lysine <=> [Dihydrolipoyllysine-residue acetyltransferase] S-acetyldihydrolipoyllysine + Thiamin diphosphate (R03270, EC 1.2.4.1). Catalysed by pyruvate dehydrogenase E1 component subunit alpha: pdhA.
  Enzyme N6-(dihydrolipoyl)lysine <=> Enzyme N6-(lipoyl)lysine. Enzyme N6-(dihydrolipoyl)lysine + NAD+ <=> Enzyme N6-(lipoyl)lysine + NADH + H+ (R07618, EC 1.8.1.4). Catalysed by dihydrolipoyl dehydrogenase: lpdA (G4G27_02660), lpdA (G4G27_10610).
  Phosphoenolpyruvate => Pyruvate. ATP + Pyruvate <=> ADP + Phosphoenolpyruvate (R00200, EC 2.7.1.40). Catalysed by pyruvate kinase: pyk (G4G27_17790).
  Acetate <=> Acetyl adenylate. ATP + Acetate <=> Diphosphate + Acetyl adenylate (R00316, EC 6.2.1.1). Catalysed by acetyl-CoA synthetase: acs (G4G27_01060).
  Acetyl adenylate <=> Acetyl-CoA. Acetyl adenylate + CoA <=> AMP + Acetyl-CoA (R00236, EC 6.2.1.1). Catalysed by acetyl-CoA synthetase: acs.
  Acetyl-CoA => Malonyl-CoA. ATP + Acetyl-CoA + HCO3- <=> ADP + Orthophosphate + Malonyl-CoA (R00742, EC 6.4.1.2). Catalysed by acetyl-CoA carboxylase, biotin carboxylase subunit: accC (G4G27_12170); acetyl-CoA carboxylase biotin carboxyl carrier protein: accB (G4G27_12165).
  Acetyl-CoA => alpha-Isopropylmalate. alpha-Isopropylmalate + CoA <=> Acetyl-CoA + 3-Methyl-2-oxobutanoic acid + H2O (R01213, EC 2.3.3.13). Catalysed by 2-isopropylmalate synthase: leuA (G4G27_09270).
  Oxaloacetate <=> Phosphoenolpyruvate. ATP + Oxaloacetate <=> ADP + Phosphoenolpyruvate + CO2 (R00341, EC 4.1.1.49). Catalysed by phosphoenolpyruvate carboxykinase (ATP): G4G27_06925, G4G27_08140.
  Phosphoenolpyruvate => Pyruvate. Nucleoside triphosphate + Pyruvate <=> NDP + Phosphoenolpyruvate (R02320, EC 2.7.1.40). Catalysed by pyruvate kinase: pyk.
  (S)-Malate <=> Fumarate. (S)-Malate <=> Fumarate + H2O (R01082, EC 4.2.1.2). Catalysed by fumarate hydratase, class II: fumC (G4G27_14530).
  (S)-Lactate => Pyruvate. (S)-Lactate + 2 Ferricytochrome c <=> Pyruvate + 2 Ferrocytochrome c + 2 H+ (R00196, EC 1.1.2.3). Catalysed by L-lactate dehydrogenase (cytochrome): lldD (G4G27_20790).

[Modules complete in this genome]
  CAM (Crassulacean acid metabolism), dark (M00168)
